Pathway: Biosynthesis of secondary metabolites - Simiduia agarivorans (part 1 of 3)
KEGG pathway saga01110
Organism: Simiduia agarivorans (Prokaryotes > Bacteria > other Gammaproteobacteria > Simiduia)
Derived from the reference map by orthology, which does not show that the pathway is active here.
Class: Pathway map

Valine/isoleucine biosynthesis, pyruvate => valine / 2-oxobutanoate => isoleucine (module M00019, complete in this genome)
1. Pyruvate <=> (S)-2-Acetolactate. (S)-2-Acetolactate + CO2 <=> 2 Pyruvate (R00226, EC 2.2.1.6). Catalysed by acetolactate synthase I/II/III large subunit: M5M_06865, M5M_10885, M5M_15015, M5M_17685, M5M_18415; acetolactate synthase I/III small subunit: ilvH (M5M_17680).
2. (S)-2-Acetolactate <=> 3-Hydroxy-3-methyl-2-oxobutanoic acid (R05071, EC 1.1.1.86). Catalysed by ketol-acid reductoisomerase: M5M_17675.
3. 3-Hydroxy-3-methyl-2-oxobutanoic acid <=> (R)-2,3-Dihydroxy-3-methylbutanoate. (R)-2,3-Dihydroxy-3-methylbutanoate + NADP+ <=> 3-Hydroxy-3-methyl-2-oxobutanoic acid + NADPH + H+ (R04440, EC 1.1.1.86). Catalysed by ketol-acid reductoisomerase: M5M_17675.
Alternative to steps 2-3: (S)-2-Acetolactate => (R)-2,3-Dihydroxy-3-methylbutanoate. (R)-2,3-Dihydroxy-3-methylbutanoate + NADP+ <=> (S)-2-Acetolactate + NADPH + H+ (R04439, EC 1.1.1.86). Catalysed by ketol-acid reductoisomerase: M5M_17675.
4. (R)-2,3-Dihydroxy-3-methylbutanoate <=> 3-Methyl-2-oxobutanoic acid. (R)-2,3-Dihydroxy-3-methylbutanoate <=> 3-Methyl-2-oxobutanoic acid + H2O (R04441, EC 4.2.1.9). Catalysed by dihydroxy-acid dehydratase: M5M_13600.
5. 3-Methyl-2-oxobutanoic acid <=> L-Valine. L-Valine + 2-Oxoglutarate <=> 3-Methyl-2-oxobutanoic acid + L-Glutamate (R01214, EC 2.6.1.42). Catalysed by branched-chain amino acid aminotransferase: M5M_13640.
6. New starting compound: 2-Oxobutanoate <=> (S)-2-Aceto-2-hydroxybutanoate. Pyruvate + 2-Oxobutanoate <=> (S)-2-Aceto-2-hydroxybutanoate + CO2 (R08648, EC 2.2.1.6). Catalysed by acetolactate synthase I/II/III large subunit: M5M_06865, M5M_10885, M5M_15015, M5M_17685, M5M_18415; acetolactate synthase I/III small subunit: ilvH.
7. (S)-2-Aceto-2-hydroxybutanoate <=> (R)-3-Hydroxy-3-methyl-2-oxopentanoate (R05069, EC 1.1.1.86). Catalysed by ketol-acid reductoisomerase: M5M_17675.
8. (R)-3-Hydroxy-3-methyl-2-oxopentanoate <=> (R)-2,3-Dihydroxy-3-methylpentanoate. (R)-2,3-Dihydroxy-3-methylpentanoate + NADP+ <=> (R)-3-Hydroxy-3-methyl-2-oxopentanoate + NADPH + H+ (R05068, EC 1.1.1.86). Catalysed by ketol-acid reductoisomerase: M5M_17675.
9. (R)-2,3-Dihydroxy-3-methylpentanoate <=> (S)-3-Methyl-2-oxopentanoic acid. (R)-2,3-Dihydroxy-3-methylpentanoate <=> (S)-3-Methyl-2-oxopentanoic acid + H2O (R05070, EC 4.2.1.9). Catalysed by dihydroxy-acid dehydratase: M5M_13600.
10. (S)-3-Methyl-2-oxopentanoic acid <=> L-Isoleucine. L-Isoleucine + 2-Oxoglutarate <=> (S)-3-Methyl-2-oxopentanoic acid + L-Glutamate (R02199, EC 2.6.1.42). Catalysed by branched-chain amino acid aminotransferase: M5M_13640.

Heme biosynthesis, plants and bacteria, glutamate => heme (module M00121, complete in this genome)
1. L-Glutamate <=> L-Glutamyl-tRNA(Glu). tRNA(Glu) + L-Glutamate + ATP <=> L-Glutamyl-tRNA(Glu) + Diphosphate + AMP (R05578, EC 6.1.1.17). Catalysed by glutamyl-tRNA synthetase: gltX (M5M_00067).
2. L-Glutamyl-tRNA(Glu) <=> (S)-4-Amino-5-oxopentanoate. L-Glutamyl-tRNA(Glu) + NADPH + H+ <=> (S)-4-Amino-5-oxopentanoate + tRNA(Glu) + NADP+ (R04109, EC 1.2.1.70). Catalysed by glutamyl-tRNA reductase: hemA (M5M_09355).
3. (S)-4-Amino-5-oxopentanoate <=> 5-Aminolevulinate. 5-Aminolevulinate <=> (S)-4-Amino-5-oxopentanoate (R02272, EC 5.4.3.8). Catalysed by glutamate-1-semialdehyde 2,1-aminomutase: M5M_09460.
4. 5-Aminolevulinate <=> Porphobilinogen. 2 5-Aminolevulinate <=> Porphobilinogen + 2 H2O (R00036, EC 4.2.1.24). Catalysed by porphobilinogen synthase: M5M_00490.
5. Porphobilinogen <=> Hydroxymethylbilane. 4 Porphobilinogen + H2O <=> Hydroxymethylbilane + 4 Ammonia (R00084, EC 2.5.1.61). Catalysed by hydroxymethylbilane synthase: M5M_11790.
6. Hydroxymethylbilane <=> Uroporphyrinogen III. Hydroxymethylbilane <=> Uroporphyrinogen III + H2O (R03165, EC 4.2.1.75). Catalysed by uroporphyrinogen-III synthase: M5M_11785.
7. Uroporphyrinogen III <=> Coproporphyrinogen III. Uroporphyrinogen III <=> Coproporphyrinogen III + 4 CO2 (R03197, EC 4.1.1.37). Catalysed by uroporphyrinogen decarboxylase: hemE (M5M_14775).
8. Coproporphyrinogen III <=> Protoporphyrinogen IX. Coproporphyrinogen III + Oxygen <=> Protoporphyrinogen IX + 2 CO2 + 2 H2O (R03220, EC 1.3.3.3). Catalysed by coproporphyrinogen III oxidase: M5M_12350. Alternatively: Coproporphyrinogen III + 2 S-Adenosyl-L-methionine <=> Protoporphyrinogen IX + 2 CO2 + 2 L-Methionine + 2 5'-Deoxyadenosine (R06895, EC 1.3.98.3). Catalysed by oxygen-independent coproporphyrinogen III oxidase: M5M_05375.
9. Protoporphyrinogen IX => Protoporphyrin. Protoporphyrinogen IX + 3 Acceptor <=> Protoporphyrin + 3 Reduced acceptor (R12605, EC 1.3.99.-). Catalysed by protoporphyrinogen IX oxidase: M5M_09445.
10. Protoporphyrin <=> Heme. Protoporphyrin + Fe2+ <=> Heme + 2 H+ (R00310, EC 4.98.1.1). Catalysed by protoporphyrin/coproporphyrin ferrochelatase: M5M_01300.

Riboflavin biosynthesis, plants and bacteria, GTP => riboflavin/FMN/FAD (module M00125, complete in this genome)
1. GTP <=> 2,5-Diamino-6-(5-phospho-D-ribosylamino)pyrimidin-4(3H)-one. GTP + 4 H2O <=> Formate + 2,5-Diamino-6-(5-phospho-D-ribosylamino)pyrimidin-4(3H)-one + 2 Orthophosphate (R00425, EC 3.5.4.25). Catalysed by GTP cyclohydrolase II: ribA (M5M_09835); 3,4-dihydroxy 2-butanone 4-phosphate synthase / GTP cyclohydrolase II: M5M_09860.
2. 2,5-Diamino-6-(5-phospho-D-ribosylamino)pyrimidin-4(3H)-one <=> 5-Amino-6-(5'-phosphoribosylamino)uracil. 2,5-Diamino-6-(5-phospho-D-ribosylamino)pyrimidin-4(3H)-one + H2O <=> 5-Amino-6-(5'-phosphoribosylamino)uracil + Ammonia (R03459, EC 3.5.4.26). Catalysed by diaminohydroxyphosphoribosylaminopyrimidine deaminase / 5-amino-6-(5-phosphoribosylamino)uracil reductase: M5M_09870.
3. 5-Amino-6-(5'-phosphoribosylamino)uracil <=> 5-Amino-6-(5'-phospho-D-ribitylamino)uracil. 5-Amino-6-(5'-phospho-D-ribitylamino)uracil + NADP+ <=> 5-Amino-6-(5'-phosphoribosylamino)uracil + NADPH + H+ (R03458, EC 1.1.1.193). Catalysed by diaminohydroxyphosphoribosylaminopyrimidine deaminase / 5-amino-6-(5-phosphoribosylamino)uracil reductase: M5M_09870.
4. 5-Amino-6-(5'-phospho-D-ribitylamino)uracil <=> 5-Amino-6-(1-D-ribitylamino)uracil. 5-Amino-6-(5'-phospho-D-ribitylamino)uracil + H2O <=> 5-Amino-6-(1-D-ribitylamino)uracil + Orthophosphate (R07280, EC 3.1.3.104). Catalysed by FMN hydrolase / 5-amino-6-(5-phospho-D-ribitylamino)uracil phosphatase: M5M_11850.
5. New starting compound: D-Ribulose 5-phosphate <=> L-3,4-Dihydroxybutan-2-one 4-phosphate. D-Ribulose 5-phosphate <=> L-3,4-Dihydroxybutan-2-one 4-phosphate + Formate (R07281, EC 4.1.99.12). Catalysed by 3,4-dihydroxy 2-butanone 4-phosphate synthase / GTP cyclohydrolase II: M5M_09860.
6. 5-Amino-6-(1-D-ribitylamino)uracil + L-3,4-Dihydroxybutan-2-one 4-phosphate <=> 6,7-Dimethyl-8-(D-ribityl)lumazine. 5-Amino-6-(1-D-ribitylamino)uracil + L-3,4-Dihydroxybutan-2-one 4-phosphate <=> 6,7-Dimethyl-8-(D-ribityl)lumazine + 2 H2O + Orthophosphate (R04457, EC 2.5.1.78). Catalysed by 6,7-dimethyl-8-ribityllumazine synthase: ribH (M5M_09855).
7. 6,7-Dimethyl-8-(D-ribityl)lumazine <=> Riboflavin. 2 6,7-Dimethyl-8-(D-ribityl)lumazine <=> Riboflavin + 5-Amino-6-(1-D-ribitylamino)uracil (R00066, EC 2.5.1.9). Catalysed by riboflavin synthase: M5M_09865.
8. Riboflavin <=> FMN. ATP + Riboflavin <=> ADP + FMN (R00549, EC 2.7.1.26). Catalysed by riboflavin kinase / FMN adenylyltransferase: M5M_08685.
9. FMN <=> FAD. ATP + FMN <=> Diphosphate + FAD (R00161, EC 2.7.7.2). Catalysed by riboflavin kinase / FMN adenylyltransferase: M5M_08685.

Histidine biosynthesis, PRPP => histidine (module M00026, complete in this genome)
1. 5-Phospho-alpha-D-ribose 1-diphosphate <=> 1-(5-Phospho-D-ribosyl)-ATP. 1-(5-Phospho-D-ribosyl)-ATP + Diphosphate <=> ATP + 5-Phospho-alpha-D-ribose 1-diphosphate (R01071, EC 2.4.2.17). Catalysed by ATP phosphoribosyltransferase: hisG (M5M_17600); ATP phosphoribosyltransferase regulatory subunit: M5M_15375.
2. 1-(5-Phospho-D-ribosyl)-ATP <=> Phosphoribosyl-AMP. 1-(5-Phospho-D-ribosyl)-ATP + H2O <=> Phosphoribosyl-AMP + Diphosphate (R04035, EC 3.6.1.31). Catalysed by phosphoribosyl-ATP pyrophosphohydrolase: M5M_14630.
3. Phosphoribosyl-AMP <=> 5-(5-Phospho-D-ribosylaminoformimino)-1-(5-phosphoribosyl)-imidazole-4-carboxamide. Phosphoribosyl-AMP + H2O <=> 5-(5-Phospho-D-ribosylaminoformimino)-1-(5-phosphoribosyl)-imidazole-4-carboxamide (R04037, EC 3.5.4.19). Catalysed by phosphoribosyl-AMP cyclohydrolase: M5M_14635.
4. 5-(5-Phospho-D-ribosylaminoformimino)-1-(5-phosphoribosyl)-imidazole-4-carboxamide <=> N-(5'-Phospho-D-1'-ribulosylformimino)-5-amino-1-(5''-phospho-D-ribosyl)-4-imidazolecarboxamide (R04640, EC 5.3.1.16). Catalysed by phosphoribosylformimino-5-aminoimidazole carboxamide ribotide isomerase: M5M_14285.
5. N-(5'-Phospho-D-1'-ribulosylformimino)-5-amino-1-(5''-phospho-D-ribosyl)-4-imidazolecarboxamide <=> D-erythro-1-(Imidazol-4-yl)glycerol 3-phosphate. N-(5'-Phospho-D-1'-ribulosylformimino)-5-amino-1-(5''-phospho-D-ribosyl)-4-imidazolecarboxamide + L-Glutamine <=> D-erythro-1-(Imidazol-4-yl)glycerol 3-phosphate + 1-(5'-Phosphoribosyl)-5-amino-4-imidazolecarboxamide + L-Glutamate (R04558, EC 4.3.2.10). Catalysed by imidazole glycerol-phosphate synthase subunit HisF: M5M_14290; imidazole glycerol-phosphate synthase subunit HisH: M5M_14280.
6. D-erythro-1-(Imidazol-4-yl)glycerol 3-phosphate <=> 3-(Imidazol-4-yl)-2-oxopropyl phosphate. D-erythro-1-(Imidazol-4-yl)glycerol 3-phosphate <=> 3-(Imidazol-4-yl)-2-oxopropyl phosphate + H2O (R03457, EC 4.2.1.19). Catalysed by imidazoleglycerol-phosphate dehydratase: hisB (M5M_14275).
7. 3-(Imidazol-4-yl)-2-oxopropyl phosphate <=> L-Histidinol phosphate. L-Histidinol phosphate + 2-Oxoglutarate <=> 3-(Imidazol-4-yl)-2-oxopropyl phosphate + L-Glutamate (R03243, EC 2.6.1.9). Catalysed by histidinol-phosphate aminotransferase: M5M_17230.
8. L-Histidinol phosphate <=> L-Histidinol. Reaction R03013. No gene is listed for this step.
9. L-Histidinol <=> L-Histidinal. L-Histidinol + NAD+ <=> L-Histidinal + NADH + H+ (R03012, EC 1.1.1.23). Catalysed by histidinol dehydrogenase: M5M_17605.
10. L-Histidinal <=> L-Histidine. L-Histidinal + H2O + NAD+ <=> L-Histidine + NADH + H+ (R01163, EC 1.1.1.23). Catalysed by histidinol dehydrogenase: M5M_17605.

Ubiquinone biosynthesis, prokaryotes, chorismate (+ polyprenyl-PP) => ubiquinol (module M00117, complete in this genome)
1. Chorismate <=> 4-Hydroxybenzoate. 4-Hydroxybenzoate + Pyruvate <=> Chorismate (R01302, EC 4.1.3.40). Catalysed by chorismate lyase: M5M_12705.
2. 4-Hydroxybenzoate + all-trans-Polyprenyl diphosphate <=> 4-Hydroxy-3-polyprenylbenzoate. all-trans-Polyprenyl diphosphate + 4-Hydroxybenzoate <=> 4-Hydroxy-3-polyprenylbenzoate + Diphosphate (R05000, EC 2.5.1.39). Catalysed by 4-hydroxybenzoate polyprenyltransferase: M5M_12695.
3. 4-Hydroxy-3-polyprenylbenzoate <=> 2-Polyprenylphenol. 2-Polyprenylphenol + CO2 <=> 4-Hydroxy-3-polyprenylbenzoate (R04985, EC 4.1.1.98). Catalysed by 4-hydroxy-3-polyprenylbenzoate decarboxylase: M5M_11385; flavin prenyltransferase: M5M_08210.
4. 2-Polyprenylphenol <=> 2-Polyprenyl-6-hydroxyphenol. 2-Polyprenylphenol + NADPH + H+ + Oxygen <=> 2-Polyprenyl-6-hydroxyphenol + NADP+ + H2O (R08768, EC 1.14.13.240). Catalysed by 2-polyprenylphenol 6-hydroxylase: M5M_14180.
5. 2-Polyprenyl-6-hydroxyphenol <=> 2-Polyprenyl-6-methoxyphenol. 2-Polyprenyl-6-hydroxyphenol + S-Adenosyl-L-methionine <=> 2-Polyprenyl-6-methoxyphenol + S-Adenosyl-L-homocysteine (R08769, EC 2.1.1.222). Catalysed by 2-polyprenyl-6-hydroxyphenyl methylase / 3-demethylubiquinone-9 3-methyltransferase: M5M_02505.
6. 2-Polyprenyl-6-methoxyphenol <=> 2-Methoxy-6-all-trans-polyprenyl-1,4-benzoquinol. 2-Polyprenyl-6-methoxyphenol + Oxygen <=> 2-Methoxy-6-all-trans-polyprenyl-1,4-benzoquinol + H2O (R12658, EC 1.14.13.-). Catalysed by 2-octaprenyl-6-methoxyphenol hydroxylase: M5M_14175.
7. 2-Methoxy-6-all-trans-polyprenyl-1,4-benzoquinol <=> 5-Methoxy-2-methyl-3-(all-trans-polyprenyl)benzene-1,4-diol. S-Adenosyl-L-methionine + 2-Methoxy-6-all-trans-polyprenyl-1,4-benzoquinol <=> S-Adenosyl-L-homocysteine + 5-Methoxy-2-methyl-3-(all-trans-polyprenyl)benzene-1,4-diol (R09737, EC 2.1.1.201). Catalysed by demethylmenaquinone methyltransferase / 2-methoxy-6-polyprenyl-1,4-benzoquinol methylase: M5M_14650.
8. 5-Methoxy-2-methyl-3-(all-trans-polyprenyl)benzene-1,4-diol <=> 3-Demethylubiquinol. 5-Methoxy-2-methyl-3-(all-trans-polyprenyl)benzene-1,4-diol + Reduced acceptor + Oxygen <=> 3-Demethylubiquinol + Acceptor + H2O (R12067, EC 1.14.99.60). Catalysed by 3-demethoxyubiquinol 3-hydroxylase: M5M_15585.
9. 3-Demethylubiquinol <=> Ubiquinol. S-Adenosyl-L-methionine + 3-Demethylubiquinol <=> S-Adenosyl-L-homocysteine + Ubiquinol (R12657, EC 2.1.1.64). Catalysed by 2-polyprenyl-6-hydroxyphenyl methylase / 3-demethylubiquinone-9 3-methyltransferase: M5M_02505.

Siroheme biosynthesis, glutamyl-tRNA => siroheme (module M00846, complete in this genome)
1. L-Glutamyl-tRNA(Glu) <=> (S)-4-Amino-5-oxopentanoate. Reaction R04109 (hemA), as in step 2 of module M00121.
2. (S)-4-Amino-5-oxopentanoate <=> 5-Aminolevulinate. Reaction R02272 (M5M_09460), as in step 3 of module M00121.
3. 5-Aminolevulinate <=> Porphobilinogen. Reaction R00036 (M5M_00490), as in step 4 of module M00121.
4. Porphobilinogen <=> Hydroxymethylbilane. Reaction R00084 (M5M_11790), as in step 5 of module M00121.
5. Hydroxymethylbilane <=> Uroporphyrinogen III. Reaction R03165 (M5M_11785), as in step 6 of module M00121.
6. Uroporphyrinogen III <=> Precorrin 2. 2 S-Adenosyl-L-methionine + Uroporphyrinogen III <=> 2 S-Adenosyl-L-homocysteine + Precorrin 2 (R03194, EC 2.1.1.107). Catalysed by uroporphyrin-III C-methyltransferase / precorrin-2 dehydrogenase / sirohydrochlorin ferrochelatase: M5M_03075; uroporphyrin-III C-methyltransferase: M5M_06270; uroporphyrin-III C-methyltransferase: M5M_11780.
7. Precorrin 2 <=> Sirohydrochlorin. Precorrin 2 + NAD+ <=> Sirohydrochlorin + NADH + H+ (R03947, EC 1.3.1.76). Catalysed by uroporphyrin-III C-methyltransferase / precorrin-2 dehydrogenase / sirohydrochlorin ferrochelatase: M5M_03075.
8. Sirohydrochlorin <=> Siroheme. Siroheme + 2 H+ <=> Fe2+ + Sirohydrochlorin (R02864, EC 4.99.1.4). Catalysed by uroporphyrin-III C-methyltransferase / precorrin-2 dehydrogenase / sirohydrochlorin ferrochelatase: M5M_03075.

Ubiquinone biosynthesis, O2-independent, prokaryotes, chorismate (+ polyprenyl-PP) => ubiquinol (module M00989, complete in this genome)
1. Chorismate <=> 4-Hydroxybenzoate. Reaction R01302 (M5M_12705), as in step 1 of module M00117.
2. 4-Hydroxybenzoate + all-trans-Polyprenyl diphosphate <=> 4-Hydroxy-3-polyprenylbenzoate. Reaction R05000 (M5M_12695), as in step 2 of module M00117.
3. 4-Hydroxy-3-polyprenylbenzoate <=> 2-Polyprenylphenol. Reaction R04985 (M5M_11385, M5M_08210), as in step 3 of module M00117.
4. 2-Polyprenylphenol <=> 2-Polyprenyl-6-hydroxyphenol. 2-Polyprenylphenol + Prephenate + Acceptor <=> 2-Polyprenyl-6-hydroxyphenol + Phenylpyruvate + CO2 + Reduced acceptor (R13439, EC 1.97.1.15). Catalysed by 2-(all-trans-polyprenyl)phenol 6-hydroxylase (prephenate) UbiU: M5M_15060; 2-(all-trans-polyprenyl)phenol 6-hydroxylase (prephenate) UbiV: M5M_15055.
5. 2-Polyprenyl-6-hydroxyphenol <=> 2-Polyprenyl-6-methoxyphenol. Reaction R08769 (M5M_02505), as in step 5 of module M00117.
6. 2-Polyprenyl-6-methoxyphenol <=> 2-Methoxy-6-all-trans-polyprenyl-1,4-benzoquinol. 2-Polyprenyl-6-methoxyphenol + Prephenate + Acceptor <=> 2-Methoxy-6-all-trans-polyprenyl-1,4-benzoquinol + Phenylpyruvate + CO2 + Reduced acceptor (R13440, EC 1.97.1.15). Catalysed by 2-(all-trans-polyprenyl)phenol 6-hydroxylase (prephenate) UbiU: M5M_15060; 2-(all-trans-polyprenyl)phenol 6-hydroxylase (prephenate) UbiV: M5M_15055.
7. 2-Methoxy-6-all-trans-polyprenyl-1,4-benzoquinol <=> 5-Methoxy-2-methyl-3-(all-trans-polyprenyl)benzene-1,4-diol. Reaction R09737 (M5M_14650), as in step 7 of module M00117.
8. 5-Methoxy-2-methyl-3-(all-trans-polyprenyl)benzene-1,4-diol <=> 3-Demethylubiquinol. 5-Methoxy-2-methyl-3-(all-trans-polyprenyl)benzene-1,4-diol + Prephenate + Acceptor <=> 3-Demethylubiquinol + Phenylpyruvate + CO2 + Reduced acceptor (R13441, EC 1.97.1.15). Catalysed by 2-(all-trans-polyprenyl)phenol 6-hydroxylase (prephenate) UbiU: M5M_15060; 2-(all-trans-polyprenyl)phenol 6-hydroxylase (prephenate) UbiV: M5M_15055.
9. 3-Demethylubiquinol <=> Ubiquinol. Reaction R12657 (M5M_02505), as in step 9 of module M00117.

Shikimate pathway, phosphoenolpyruvate + erythrose-4P => chorismate (module M00022, complete in this genome)
1. Phosphoenolpyruvate + D-Erythrose 4-phosphate <=> 2-Dehydro-3-deoxy-D-arabino-heptonate 7-phosphate. Phosphoenolpyruvate + D-Erythrose 4-phosphate + H2O <=> 2-Dehydro-3-deoxy-D-arabino-heptonate 7-phosphate + Orthophosphate (R01826, EC 2.5.1.54). Catalysed by 3-deoxy-7-phosphoheptulonate synthase: M5M_03775, M5M_17195.
2. 2-Dehydro-3-deoxy-D-arabino-heptonate 7-phosphate <=> 3-Dehydroquinate. 2-Dehydro-3-deoxy-D-arabino-heptonate 7-phosphate <=> 3-Dehydroquinate + Orthophosphate (R03083, EC 4.2.3.4). Catalysed by 3-dehydroquinate synthase: aroB (M5M_14755).
3. 3-Dehydroquinate <=> 3-Dehydroshikimate. 3-Dehydroquinate <=> 3-Dehydroshikimate + H2O (R03084, EC 4.2.1.10). Catalysed by 3-dehydroquinate dehydratase II: M5M_09530.
4. 3-Dehydroshikimate <=> Shikimate. Shikimate + NADP+ <=> 3-Dehydroshikimate + NADPH + H+ (R02413, EC 1.1.1.25). Catalysed by shikimate dehydrogenase: M5M_12345.
5. Shikimate <=> Shikimate 3-phosphate. ATP + Shikimate <=> ADP + Shikimate 3-phosphate (R02412, EC 2.7.1.71). Catalysed by shikimate kinase: M5M_14750, M5M_18615.
6. Shikimate 3-phosphate <=> 5-O-(1-Carboxyvinyl)-3-phosphoshikimate. Phosphoenolpyruvate + Shikimate 3-phosphate <=> Orthophosphate + 5-O-(1-Carboxyvinyl)-3-phosphoshikimate (R03460, EC 2.5.1.19). Catalysed by cyclohexadieny/prephenate dehydrogenase / 3-phosphoshikimate 1-carboxyvinyltransferase: M5M_02530.
7. 5-O-(1-Carboxyvinyl)-3-phosphoshikimate <=> Chorismate. 5-O-(1-Carboxyvinyl)-3-phosphoshikimate <=> Chorismate + Orthophosphate (R01714, EC 4.2.3.5). Catalysed by chorismate synthase: M5M_01660.

Tryptophan biosynthesis, chorismate => tryptophan (module M00023, complete in this genome)
1. Chorismate <=> Anthranilate. Chorismate + Ammonia <=> Anthranilate + Pyruvate + H2O (R00985, EC 4.1.3.27). Catalysed by anthranilate synthase component I: M5M_15455; anthranilate synthase component II: M5M_15450. Alternatively: Chorismate + L-Glutamine <=> Anthranilate + Pyruvate + L-Glutamate (R00986, EC 4.1.3.27). Catalysed by anthranilate synthase component I: M5M_15455; anthranilate synthase component II: M5M_15450.
2. Anthranilate <=> N-(5-Phospho-D-ribosyl)anthranilate. N-(5-Phospho-D-ribosyl)anthranilate + Diphosphate <=> Anthranilate + 5-Phospho-alpha-D-ribose 1-diphosphate (R01073, EC 2.4.2.18). Catalysed by anthranilate phosphoribosyltransferase: trpD (M5M_15445).
3. N-(5-Phospho-D-ribosyl)anthranilate <=> 1-(2-Carboxyphenylamino)-1-deoxy-D-ribulose 5-phosphate (R03509, EC 5.3.1.24). Catalysed by phosphoribosylanthranilate isomerase: M5M_00595.
4. 1-(2-Carboxyphenylamino)-1-deoxy-D-ribulose 5-phosphate <=> Indoleglycerol phosphate. 1-(2-Carboxyphenylamino)-1-deoxy-D-ribulose 5-phosphate <=> Indoleglycerol phosphate + CO2 + H2O (R03508, EC 4.1.1.48). Catalysed by indole-3-glycerol phosphate synthase: M5M_15440.
5. Indoleglycerol phosphate <=> L-Tryptophan. L-Serine + Indoleglycerol phosphate <=> L-Tryptophan + D-Glyceraldehyde 3-phosphate + H2O (R02722, EC 4.2.1.20). Catalysed by tryptophan synthase alpha chain: M5M_00605; tryptophan synthase beta chain: M5M_00600.

Glyoxylate cycle (module M00012, complete in this genome)
1. Acetyl-CoA + Oxaloacetate <=> Citrate. Citrate + CoA <=> Acetyl-CoA + H2O + Oxaloacetate (R00351, EC 2.3.3.1). Catalysed by citrate synthase: M5M_00215.
2. Citrate <=> cis-Aconitate. Citrate <=> cis-Aconitate + H2O (R01325, EC 4.2.1.3). Catalysed by aconitate hydratase 2 / 2-methylisocitrate dehydratase: M5M_00445.
3. cis-Aconitate <=> Isocitrate. Isocitrate <=> cis-Aconitate + H2O (R01900, EC 4.2.1.3). Catalysed by aconitate hydratase 2 / 2-methylisocitrate dehydratase: M5M_00445.
4. Isocitrate <=> Glyoxylate. Isocitrate <=> Succinate + Glyoxylate (R00479, EC 4.1.3.1). Catalysed by isocitrate/methylisocitrate lyase: M5M_03200.
5. Acetyl-CoA + Glyoxylate <=> (S)-Malate. (S)-Malate + CoA <=> Acetyl-CoA + H2O + Glyoxylate (R00472, EC 2.3.3.9). Catalysed by malate synthase: M5M_03190.
6. (S)-Malate <=> Oxaloacetate. (S)-Malate + NAD+ <=> Oxaloacetate + NADH + H+ (R00342, EC 1.1.1.37). Catalysed by malate dehydrogenase: M5M_03600.

Leucine biosynthesis, 2-oxoisovalerate => 2-oxoisocaproate (module M00432, complete in this genome)
1. 3-Methyl-2-oxobutanoic acid + Acetyl-CoA <=> alpha-Isopropylmalate. alpha-Isopropylmalate + CoA <=> Acetyl-CoA + 3-Methyl-2-oxobutanoic acid + H2O (R01213, EC 2.3.3.13). Catalysed by 2-isopropylmalate synthase: M5M_08590.
2. alpha-Isopropylmalate <=> (2R,3S)-3-Isopropylmalate. alpha-Isopropylmalate <=> 2-Isopropylmaleate + H2O (R03968, EC 4.2.1.33). Catalysed by 3-isopropylmalate/(R)-2-methylmalate dehydratase large subunit: M5M_00565; 3-isopropylmalate/(R)-2-methylmalate dehydratase small subunit: M5M_00570. Then: (2R,3S)-3-Isopropylmalate <=> 2-Isopropylmaleate + H2O (R04001, EC 4.2.1.33). Catalysed by 3-isopropylmalate/(R)-2-methylmalate dehydratase large subunit: M5M_00565; 3-isopropylmalate/(R)-2-methylmalate dehydratase small subunit: M5M_00570.
3. (2R,3S)-3-Isopropylmalate => 4-Methyl-2-oxopentanoate. (2R,3S)-3-Isopropylmalate + NAD+ <=> (2S)-2-Isopropyl-3-oxosuccinate + NADH + H+ (R04426, EC 1.1.1.85). Catalysed by 3-isopropylmalate dehydrogenase: M5M_00575. Then: 4-Methyl-2-oxopentanoate + CO2 <=> (2S)-2-Isopropyl-3-oxosuccinate (R01652). Non-enzymatic.

dTDP-L-Rha biosynthesis, Glc-1P => dTDP-L-Rha (module M00793, complete in this genome)
1. D-Glucose 1-phosphate <=> dTDP-glucose. dTTP + D-Glucose 1-phosphate <=> Diphosphate + dTDP-glucose (R02328, EC 2.7.7.24). Catalysed by glucose-1-phosphate thymidylyltransferase: M5M_02705.
2. dTDP-glucose <=> dTDP-4-oxo-6-deoxy-D-glucose. dTDP-glucose <=> dTDP-4-oxo-6-deoxy-D-glucose + H2O (R06513, EC 4.2.1.46). Catalysed by dTDP-glucose 4,6-dehydratase: M5M_02700.
3. dTDP-4-oxo-6-deoxy-D-glucose <=> dTDP-4-dehydro-beta-L-rhamnose (R06514, EC 5.1.3.13). Catalysed by dTDP-4-dehydrorhamnose 3,5-epimerase: M5M_02710.
4. dTDP-4-dehydro-beta-L-rhamnose <=> dTDP-L-rhamnose. dTDP-L-rhamnose + NADP+ <=> dTDP-4-dehydro-beta-L-rhamnose + NADPH + H+ (R02777, EC 1.1.1.133). Catalysed by dTDP-4-dehydrorhamnose reductase: M5M_08755, M5M_13655.

Cysteine biosynthesis, serine => cysteine (module M00021, complete in this genome)
1. L-Serine <=> O-Acetyl-L-serine. L-Serine + Acetyl-CoA <=> O-Acetyl-L-serine + CoA (R00586, EC 2.3.1.30). Catalysed by serine O-acetyltransferase: M5M_07220, M5M_10010.
2. O-Acetyl-L-serine + Hydrogen sulfide <=> L-Cysteine. O-Acetyl-L-serine + Hydrogen sulfide <=> L-Cysteine + Acetate (R00897, EC 2.5.1.47). Catalysed by cysteine synthase: M5M_17665.

C5 isoprenoid biosynthesis, non-mevalonate pathway (module M00096, partly present)
1. D-Glyceraldehyde 3-phosphate + Pyruvate <=> 1-Deoxy-D-xylulose 5-phosphate. Pyruvate + D-Glyceraldehyde 3-phosphate <=> 1-Deoxy-D-xylulose 5-phosphate + CO2 (R05636, EC 2.2.1.7). Catalysed by 1-deoxy-D-xylulose-5-phosphate synthase: M5M_09810.
2. 1-Deoxy-D-xylulose 5-phosphate <=> 2-C-Methyl-D-erythritol 4-phosphate. 2-C-Methyl-D-erythritol 4-phosphate + NADP+ <=> 1-Deoxy-D-xylulose 5-phosphate + NADPH + H+ (R05688, EC 1.1.1.267). Catalysed by 1-deoxy-D-xylulose-5-phosphate reductoisomerase: M5M_05295.
3. 2-C-Methyl-D-erythritol 4-phosphate <=> 4-(Cytidine 5'-diphospho)-2-C-methyl-D-erythritol. 2-C-Methyl-D-erythritol 4-phosphate + CTP <=> 4-(Cytidine 5'-diphospho)-2-C-methyl-D-erythritol + Diphosphate (R05633, EC 2.7.7.60). Catalysed by 2-C-methyl-D-erythritol 4-phosphate cytidylyltransferase: M5M_04930.
4. 4-(Cytidine 5'-diphospho)-2-C-methyl-D-erythritol <=> 2-Phospho-4-(cytidine 5'-diphospho)-2-C-methyl-D-erythritol. 4-(Cytidine 5'-diphospho)-2-C-methyl-D-erythritol + ATP <=> 2-Phospho-4-(cytidine 5'-diphospho)-2-C-methyl-D-erythritol + ADP (R05634, EC 2.7.1.148). Catalysed by 4-diphosphocytidyl-2-C-methyl-D-erythritol kinase: ipk (M5M_09340).
5. 2-Phospho-4-(cytidine 5'-diphospho)-2-C-methyl-D-erythritol <=> 2-C-Methyl-D-erythritol 2,4-cyclodiphosphate. 2-Phospho-4-(cytidine 5'-diphospho)-2-C-methyl-D-erythritol <=> 2-C-Methyl-D-erythritol 2,4-cyclodiphosphate + CMP (R05637, EC 4.6.1.12). Catalysed by 2-C-methyl-D-erythritol 2,4-cyclodiphosphate synthase: ispF (M5M_04925).
6. 2-C-Methyl-D-erythritol 2,4-cyclodiphosphate <=> 1-Hydroxy-2-methyl-2-butenyl 4-diphosphate. 2-C-Methyl-D-erythritol 2,4-cyclodiphosphate + 2 Reduced ferredoxin <=> 1-Hydroxy-2-methyl-2-butenyl 4-diphosphate + H2O + 2 Oxidized ferredoxin (R08689, EC 1.17.7.1). Catalysed by (E)-4-hydroxy-3-methylbut-2-enyl-diphosphate synthase: ispG (M5M_04695). Alternatively: 1-Hydroxy-2-methyl-2-butenyl 4-diphosphate + H2O + Oxidized flavodoxin <=> 2-C-Methyl-D-erythritol 2,4-cyclodiphosphate + Reduced flavodoxin (R10859, EC 1.17.7.3). Catalysed by (E)-4-hydroxy-3-methylbut-2-enyl-diphosphate synthase: ispG.
7. 1-Hydroxy-2-methyl-2-butenyl 4-diphosphate <=> Isopentenyl diphosphate. 1-Hydroxy-2-methyl-2-butenyl 4-diphosphate + 2 Reduced ferredoxin + 2 H+ <=> Isopentenyl diphosphate + 2 Oxidized ferredoxin + H2O (R05884, EC 1.17.7.4). Catalysed by 4-hydroxy-3-methylbut-2-en-1-yl diphosphate reductase: M5M_08665.
8. Isopentenyl diphosphate <=> Dimethylallyl diphosphate. Reaction R01123. No gene is listed for this step.
